Path2Models BMID000000142639: Riboflavin metabolism
Organism: Chlamydia trachomatis L3/404/LN
10 reactions and 10 genes.
The model assigns no subsystems; reactions are grouped by the KEGG pathway of their KEGG reaction, so a group may be only a fragment of its pathway. Arrows are two-way because the pipeline did not curate directions.

- H(+) + ATP + flavin mononucleotide ⇌ diphosphate(3-) + FAD in the intracellular. ATP:FMN adenylyltransferase (EC 2.7.7.2), encoded by L3404_00094 or MetaCyc_GJU4_97_MONOMER.
- 3 H2O + GTP ⇌ 2 H(+) + diphosphate(3-) + formate + 2,5-diamino-4-hydroxy-6-(5-phosphonatoribosylamino)pyrimidine(3-) in the intracellular. GTP 7,8-8,9-dihydrolase (diphosphate-forming) (EC 3.5.4.25), encoded by L3404_00771 or MetaCyc_GJU4_772_MONOMER.
- H(+) + H2O + 2,5-diamino-4-hydroxy-6-(5-phosphonatoribosylamino)pyrimidine(3-) ⇌ NH4(+) + 5-amino-6-(5-phospho-D-ribosylamino)uracil in the intracellular. 2,5-Diamino-6-hydroxy-4-(5-phosphoribosylamino)-pyrimidine 2-aminohydrolase (EC 3.5.4.26), encoded by L3404_00770 or MetaCyc_GJU4_771_MONOMER.
- H(+) + 5-amino-6-(5-phospho-D-ribosylamino)uracil + NADPH ⇌ 5-amino-6-(5-phospho-D-ribitylamino)uracil + NADP(+) in the intracellular. 5-amino-6-(5-phosphoribitylamino)uracil:NADP+ 1'-oxidoreductase (EC 1.1.1.193), encoded by L3404_00770 or MetaCyc_GJU4_771_MONOMER.
- 5-amino-6-(D-ribitylamino)uracil + phosphate ⇌ 5-amino-6-(5-phospho-D-ribitylamino)uracil + H2O in the intracellular. R07280 (EC 3.1.3.-), no gene assigned.
- H(+) + 1-deoxy-L-glycero-tetrulose 4-phosphate + formate ⇌ D-ribulose 5-phosphate(2-) in the intracellular. D-ribulose 5-phosphate formate-lyase (L-3,4-dihydroxybutan-2-one 4-phosphate-forming) (EC 4.1.99.12), encoded by L3404_00771 or MetaCyc_GJU4_772_MONOMER.
- H(+) + flavin mononucleotide + ADP ⇌ riboflavin + ATP in the intracellular. ATP:riboflavin 5'-phosphotransferase (EC 2.7.1.26), encoded by L3404_00094 or MetaCyc_GJU4_97_MONOMER.
- H(+) + riboflavin + 5-amino-6-(D-ribitylamino)uracil ⇌ H(+) + 2 6,7-dimethyl-8-(1-D-ribityl)lumazine in the intracellular. 6,7-Dimethyl-8-(1-D-ribityl)lumazine:6,7-dimethyl-8-(1-D-ribityl)lumazine 2,3-butanediyltransferase (EC 2.5.1.9), encoded by L3404_00420 or MetaCyc_GJU4_427_MONOMER.
- H(+) + 6,7-dimethyl-8-(1-D-ribityl)lumazine + 2 H2O + phosphate ⇌ H(+) + 1-deoxy-L-glycero-tetrulose 4-phosphate + 5-amino-6-(D-ribitylamino)uracil in the intracellular. 5-amino-6-(D-ribitylamino)uracil butanedionetransferase (EC 2.5.1.78, 2.5.1.9), encoded by L3404_00772 or MetaCyc_GJU4_773_MONOMER.
- H(+) + CDP + flavin mononucleotide ⇌ riboflavin + CTP(3-) in the intracellular. CTP:riboflavin 5'-phosphotransferase (EC 2.7.1.161), encoded by L3404_00094.